One subsystem of ecModel_batch (SysBioChalmers/EnzymeConstrained_humanModels), a genome-scale metabolic model of Homo sapiens: 64 reactions and 19 genes.

1. (No1)
   H+ [cytosol] + phenylalanine [cytosol] + 0.00011201 prot_P20711 [extracellular] => CO2 [cytosol] + phenethylamine [cytosol]
   Genes: DDC

2. Formation of Tyraminium
   H+ + NADPH + O2 + phenethylamine => H2O + NADP+ + tyramine  (cytosol)

3. (arm)
   PAPS + tyramine => pmet_HMR_8535  (cytosol)
   Genes: SULT1A4 or SULT1A3

4. (No1)
   0.0022401 prot_P0DMN0 [extracellular] + pmet_HMR_8535 [cytosol] => H+ [cytosol] + PAP [cytosol] + tyramine-O-sulfate [cytosol]
   Genes: SULT1A4

5. (No2)
   0.0022401 prot_P0DMM9 [extracellular] + pmet_HMR_8535 [cytosol] => H+ [cytosol] + PAP [cytosol] + tyramine-O-sulfate [cytosol]
   Genes: SULT1A3

6. (arm)
   H2O + O2 + phenethylamine => pmet_HMR_4682  (cytosol)
   Genes: MAOB or MAOA

7. (No1)
   0.00018756 prot_P27338 [extracellular] + pmet_HMR_4682 [cytosol] => H+ [cytosol] + H2O2 [cytosol] + NH3 [cytosol] + phenylacetaldehyde [cytosol]
   Genes: MAOB

8. (arm)
   H2O + NAD+ + phenylacetaldehyde => pmet_HMR_4683  (cytosol)
   Genes: ALDH3B1 or ALDH1A3

9. (No1)
   6.132e-06 prot_P43353 [extracellular] + pmet_HMR_4683 [cytosol] => 2 H+ [cytosol] + NADH [cytosol] + phenylacetate [cytosol]
   Genes: ALDH3B1

10. (arm)
   2 H+ + NADPH + phenylacetate => pmet_HMR_4686  (cytosol)
   Genes: ALDH3B1 or ALDH1A3

11. (No1)
   5.2411e-06 prot_P43353 [extracellular] + pmet_HMR_4686 [cytosol] => H2O [cytosol] + NADP+ [cytosol] + phenylacetaldehyde [cytosol]
   Genes: ALDH3B1

12. (reversible) (arm)
   H2O + NADP+ + phenylacetaldehyde => pmet_HMR_4686_REV  (cytosol)
   Genes: ALDH3B1 or ALDH1A3

13. (reversible) (No1)
   7.1592e-06 prot_P43353 [extracellular] + pmet_HMR_4686_REV [cytosol] => 2 H+ [cytosol] + NADPH [cytosol] + phenylacetate [cytosol]
   Genes: ALDH3B1

14. (reversible) (No2)
   7.1592e-06 prot_P47895 [extracellular] + pmet_HMR_4686_REV [cytosol] => 2 H+ [cytosol] + NADPH [cytosol] + phenylacetate [cytosol]
   Genes: ALDH1A3

15. (No2)
   5.2411e-06 prot_P47895 [extracellular] + pmet_HMR_4686 [cytosol] => H2O [cytosol] + NADP+ [cytosol] + phenylacetaldehyde [cytosol]
   Genes: ALDH1A3

16. (No2)
   6.132e-06 prot_P47895 [extracellular] + pmet_HMR_4683 [cytosol] => 2 H+ [cytosol] + NADH [cytosol] + phenylacetate [cytosol]
   Genes: ALDH1A3

17. (No2)
   0.00018756 prot_P21397 [extracellular] + pmet_HMR_4682 [cytosol] => H+ [cytosol] + H2O2 [cytosol] + NH3 [cytosol] + phenylacetaldehyde [cytosol]
   Genes: MAOA

18. (arm)
   dopamine + PAPS => pmet_HMR_7689  (cytosol)
   Genes: SULT1A4 or SULT1A3

19. (No1)
   pmet_HMR_7689 [cytosol] + 0.0015432 prot_P0DMN0 [extracellular] => dopamine-3-O-sulfate [cytosol] + H+ [cytosol] + PAP [cytosol]
   Genes: SULT1A4

20. (No2)
   pmet_HMR_7689 [cytosol] + 0.0015432 prot_P0DMM9 [extracellular] => dopamine-3-O-sulfate [cytosol] + H+ [cytosol] + PAP [cytosol]
   Genes: SULT1A3

21. (No1)
   noradrenaline [cytosol] + PAPS [cytosol] + 0.0022401 prot_P0DMM9 [extracellular] => H+ [cytosol] + norepinephrine sulfate [cytosol] + PAP [cytosol]
   Genes: SULT1A3

22. (No1)
   2 2-carboxy-2,3-dihydro-5,6-dihydroxyindole [cytosol] + O2 [cytosol] + 9.6106e-06 prot_P14679 [extracellular] => 2 H2O [cytosol] + 2 L-dopachrome [cytosol]
   Genes: TYR

23. HMR_9733
   H+ + L-dopachrome => CO2 + 5,6-dihydroxyindole  (cytosol)

24. (No1)
   O2 [cytosol] + 2 5,6-dihydroxyindole [cytosol] + 9.6106e-06 prot_P14679 [extracellular] => 2 H2O [cytosol] + 2 indole-5,6-quinone [cytosol]
   Genes: TYR

25. (arm)
   PAPS + triiodothyronine => pmet_HMR_8534  (cytosol)
   Genes: SULT1A4 or SULT1A3

26. (No1)
   0.0022401 prot_P0DMN0 [extracellular] + pmet_HMR_8534 [cytosol] => 3,5,3-triiodothyronine-4-sulfate [cytosol] + H+ [cytosol] + PAP [cytosol]
   Genes: SULT1A4

27. (No2)
   0.0022401 prot_P0DMM9 [extracellular] + pmet_HMR_8534 [cytosol] => 3,5,3-triiodothyronine-4-sulfate [cytosol] + H+ [cytosol] + PAP [cytosol]
   Genes: SULT1A3

28. (No1)
   O2 [cytosol] + 2 tyrosine [cytosol] + 9.6106e-06 prot_P14679 [extracellular] => 2 L-dopa [cytosol]
   Genes: TYR

29. (No1)
   2 L-dopa [cytosol] + O2 [cytosol] + 9.6106e-06 prot_P14679 [extracellular] => 2 H2O [cytosol] + 2 L-dopaquinone [cytosol]
   Genes: TYR

30. Dopamine 4-O-Sulfotransferase (No1)
   dopamine [cytosol] + PAPS [cytosol] + 0.0015432 prot_P0DMM9 [extracellular] => H+ [cytosol] + PAP [cytosol] + Dopamine 4-O-Sulphate [cytosol]
   Genes: SULT1A3

31. Dopamine 4-O-Glucuronidation (arm)
   dopamine + UDP-glucuronate => pmet_UDPG4DOPA  (cytosol)
   Genes: (CHPF and CHSY1) or CSGALNACT1 or CSGALNACT2

32. Dopamine 4-O-Glucuronidation (No1)
   0.002451 prot_Q8IZ52 [extracellular] + 0.002451 prot_Q86X52 [extracellular] + pmet_UDPG4DOPA [cytosol] => H+ [cytosol] + UDP [cytosol] + Dopamine-4-O-Glucuronide [cytosol]
   Genes: CHPF and CHSY1

33. Dopamine 4-O-Glucuronidation (No2)
   5.0875e-08 prot_Q8TDX6 [extracellular] + pmet_UDPG4DOPA [cytosol] => H+ [cytosol] + UDP [cytosol] + Dopamine-4-O-Glucuronide [cytosol]
   Genes: CSGALNACT1

34. Dopamine 4-O-Glucuronidation (No3)
   5.0875e-08 prot_Q8N6G5 [extracellular] + pmet_UDPG4DOPA [cytosol] => H+ [cytosol] + UDP [cytosol] + Dopamine-4-O-Glucuronide [cytosol]
   Genes: CSGALNACT2

35. Dopamine 3-O-Glucuronidation (arm)
   dopamine + UDP-glucuronate => pmet_UDPG3DOPA  (cytosol)
   Genes: (CHPF and CHSY1) or CSGALNACT1 or CSGALNACT2

36. Dopamine 3-O-Glucuronidation (No1)
   0.002451 prot_Q8IZ52 [extracellular] + 0.002451 prot_Q86X52 [extracellular] + pmet_UDPG3DOPA [cytosol] => H+ [cytosol] + UDP [cytosol] + Dopamine-3-O-Glucuronide [cytosol]
   Genes: CHPF and CHSY1

37. Dopamine 3-O-Glucuronidation (No2)
   5.0875e-08 prot_Q8TDX6 [extracellular] + pmet_UDPG3DOPA [cytosol] => H+ [cytosol] + UDP [cytosol] + Dopamine-3-O-Glucuronide [cytosol]
   Genes: CSGALNACT1

38. Dopamine 3-O-Glucuronidation (No3)
   5.0875e-08 prot_Q8N6G5 [extracellular] + pmet_UDPG3DOPA [cytosol] => H+ [cytosol] + UDP [cytosol] + Dopamine-3-O-Glucuronide [cytosol]
   Genes: CSGALNACT2

39. Tyrosinase: Dopamine Oxidation (No1)
   2 dopamine [cytosol] + O2 [cytosol] + 9.6106e-06 prot_P14679 [extracellular] => 2 dopamine-O-quinone [cytosol] + 2 H2O [cytosol]
   Genes: TYR

40. 3, 4-Dihydroxyphenylethanol:NADP+ Reductase (No1)
   3,4-dihydroxyphenylacetaldehyde [cytosol] + H+ [cytosol] + NADPH [cytosol] + 4.2735e-05 prot_P14550 [extracellular] => NADP+ [cytosol] + 3,4-Dihydroxyphenylethanol [cytosol]
   Genes: AKR1A1

41. Leukoaminochrome Autoxidation
   leukoaminochrome + O2 => H2O2 + 2,3-Dihydro-1H-Indole-5,6-Dione  (cytosol)

42. Dt-Diaphorase: NADP Quinone Oxireductase (No1)
   H+ [cytosol] + NADPH [cytosol] + 2,3-Dihydro-1H-Indole-5,6-Dione [cytosol] + 5.2709e-06 prot_P15559 [extracellular] => leukoaminochrome [cytosol] + NADP+ [cytosol]
   Genes: NQO1

43. Dt-Diaphorase: NAD Quinone Oxireductase (No1)
   H+ [cytosol] + NADH [cytosol] + 2,3-Dihydro-1H-Indole-5,6-Dione [cytosol] + 1.4468e-06 prot_P15559 [extracellular] => leukoaminochrome [cytosol] + NAD+ [cytosol]
   Genes: NQO1

44. 2, 3-Dihydro-1H-Indole-5, 6-Dione Glutathione Conjugation (No1)
   GSH [cytosol] + 2,3-Dihydro-1H-Indole-5,6-Dione [cytosol] + 2.0276e-07 prot_P28161 [extracellular] => 4-S-Glutathionyl-5,6-Dihydroxyindoline [cytosol]
   Genes: GSTM2

45. 2, 3-Dihydro-1H-Indole-5, 6-Dione Glutathione Conjugation (reversible) (No1)
   4-S-Glutathionyl-5,6-Dihydroxyindoline [cytosol] + 2.8935e-08 prot_P28161 [extracellular] => GSH [cytosol] + 2,3-Dihydro-1H-Indole-5,6-Dione [cytosol]
   Genes: GSTM2

46. (No1)
   formaldehyde [cytosol] + GSH [cytosol] + 0.0021872 prot_P35914 [extracellular] => hydroxymethylglutathione [cytosol]
   Genes: HMGCL

47. (reversible) (No1)
   hydroxymethylglutathione [cytosol] + 0.0021872 prot_P35914 [extracellular] => formaldehyde [cytosol] + GSH [cytosol]
   Genes: HMGCL

48. (arm)
   formaldehyde + GSH + NAD+ => pmet_HMR_8530  (cytosol)
   Genes: ADHFE1 or ADH5

49. (No1)
   0.0064977 prot_Q8IWW8 [extracellular] + pmet_HMR_8530 [cytosol] => formylglutathione [cytosol] + H+ [cytosol] + NADH [cytosol]
   Genes: ADHFE1

50. (reversible) (arm)
   formylglutathione + H+ + NADH => pmet_HMR_8530_REV  (cytosol)
   Genes: ADHFE1 or ADH5

51. (reversible) (No1)
   0.0064977 prot_Q8IWW8 [extracellular] + pmet_HMR_8530_REV [cytosol] => formaldehyde [cytosol] + GSH [cytosol] + NAD+ [cytosol]
   Genes: ADHFE1

52. (reversible) (No2)
   5.4466e-07 prot_P11766 [extracellular] + pmet_HMR_8530_REV [cytosol] => formaldehyde [cytosol] + GSH [cytosol] + NAD+ [cytosol]
   Genes: ADH5

53. (No2)
   1.5288e-07 prot_P11766 [extracellular] + pmet_HMR_8530 [cytosol] => formylglutathione [cytosol] + H+ [cytosol] + NADH [cytosol]
   Genes: ADH5

54. (arm)
   H2O + NAD+ + phenylacetaldehyde => pmet_HMR_4685  (mitochondria)
   Genes: ALDH3B1 or ALDH1A3

55. (No1)
   6.132e-06 prot_P43353 [extracellular] + pmet_HMR_4685 [mitochondria] => 2 H+ [mitochondria] + NADH [mitochondria] + phenylacetate [mitochondria]
   Genes: ALDH3B1

56. (arm)
   2 H+ + NADPH + phenylacetate => pmet_HMR_4687  (mitochondria)
   Genes: ALDH3B1 or ALDH1A3

57. (No1)
   5.2411e-06 prot_P43353 [extracellular] + pmet_HMR_4687 [mitochondria] => H2O [mitochondria] + NADP+ [mitochondria] + phenylacetaldehyde [mitochondria]
   Genes: ALDH3B1

58. (reversible) (arm)
   H2O + NADP+ + phenylacetaldehyde => pmet_HMR_4687_REV  (mitochondria)
   Genes: ALDH3B1 or ALDH1A3

59. (reversible) (No1)
   7.1592e-06 prot_P43353 [extracellular] + pmet_HMR_4687_REV [mitochondria] => 2 H+ [mitochondria] + NADPH [mitochondria] + phenylacetate [mitochondria]
   Genes: ALDH3B1

60. (reversible) (No2)
   7.1592e-06 prot_P47895 [extracellular] + pmet_HMR_4687_REV [mitochondria] => 2 H+ [mitochondria] + NADPH [mitochondria] + phenylacetate [mitochondria]
   Genes: ALDH1A3

61. (No2)
   5.2411e-06 prot_P47895 [extracellular] + pmet_HMR_4687 [mitochondria] => H2O [mitochondria] + NADP+ [mitochondria] + phenylacetaldehyde [mitochondria]
   Genes: ALDH1A3

62. (No2)
   6.132e-06 prot_P47895 [extracellular] + pmet_HMR_4685 [mitochondria] => 2 H+ [mitochondria] + NADH [mitochondria] + phenylacetate [mitochondria]
   Genes: ALDH1A3

63. Formation of Vanilpyruvic Acid from Vanilalanine (No1)
   3-O-methyldopa [cytosol] + AKG [cytosol] + 2.4719e-06 prot_Q8TD30 [extracellular] => glutamate [cytosol] + Vanilpyruvic Acid [cytosol]
   Genes: GPT2

64. Formation of Vanilpyruvic Acid from Vanilalanine (reversible) (No1)
   glutamate [cytosol] + Vanilpyruvic Acid [cytosol] + 2.4719e-06 prot_Q8TD30 [extracellular] => 3-O-methyldopa [cytosol] + AKG [cytosol]
   Genes: GPT2

Subsystem: Tyrosine metabolism